One subsystem of bg11-EX_photon_e:478.046-treatment_3h_34.5Context_Model (extrevaro/e-merlin), a genome-scale metabolic model of an organism or community that the file does not name: 5 reactions and 5 genes.
The model file names no subsystems; reactions are grouped by the subsystem or pathway that their identifiers have in BiGG, VMH, KEGG or MetaCyc, so a group may be only a fragment of its pathway.

1. Acetate kinase, EC 2.7.2.1, 2.7.2.15
   ATP C10H12N5O13P3 + Acetate ⇌ ADP C10H12N5O10P2 + Acetyl phosphate  (cytosol)
   Genes: SGL_RS05025

2. Phosphotransacetylase, EC 2.3.1.8
   Acetyl-CoA + Phosphate ⇌ CoA + Acetyl phosphate  (cytosol)
   Genes: SGL_RS07720

3. Acetyl-CoA synthetase, EC 6.2.1.1
   ATP C10H12N5O13P3 + CoA + Acetate → Diphosphate + Acetyl-CoA + AMP C10H12N5O7P  (cytosol)
   Genes: SGL_RS15030

4. D-Lactaldehyde NAD+ oxidoreductase (glutathione-formylating)
   NAD+ + Reduced glutathione + D-Lactaldehyde ⇌ H+ + NADH + (R)-S-Lactoylglutathione  (cytosol)
   Genes: SGL_RS04900

5. D-lactate dehydrogenase, EC 1.1.1.28
   NAD+ + D-Lactate ⇌ H+ + NADH + Pyruvate  (cytosol)
   Genes: SGL_RS17385

Genes: SGL_RS05025, SGL_RS15030, SGL_RS04900, SGL_RS17385, SGL_RS07720

Subsystem: Pyruvate metabolism